Lactobacillus rhamnosus strain Lrh47 (Tjmoutinho/Lactobacillus): Pyruvate metabolism
Organism: Lacticaseibacillus rhamnosus
10 reactions and 20 genes.
The model file names no subsystems; reactions are grouped by the subsystem or pathway that their identifiers have in BiGG, VMH, KEGG or MetaCyc, so a group may be only a fragment of its pathway.

1. (R)-Lactate:ferricytochrome-c 2-oxidoreductase, EC 1.1.2.4
   2 Cytochrome c3+ + D-Lactate <-> Pyruvate + 2 H+ + 2 Cytochrome c2+  (cytosol)
   Genes: 47715_._280_._peg_._1737 or 47715_._280_._peg_._683 or 47715_._280_._peg_._999

2. Pyruvate:oxygen 2-oxidoreductase (phosphorylating), EC 1.2.3.3
   O2 + Phosphate + Pyruvate + H+ -> CO2 + H2O2 + Acetylphosphate  (cytosol)
   Genes: 47715_._280_._peg_._1721 or 47715_._280_._peg_._397

3. (R)-Lactate:NAD+ oxidoreductase, EC 1.1.1.28
   NAD + D-Lactate <-> NADH + Pyruvate + H+  (cytosol)
   Genes: (47715_._280_._peg_._1737 or 47715_._280_._peg_._683 or 47715_._280_._peg_._999) or (47715_._280_._peg_._1737 or 47715_._280_._peg_._683 or 47715_._280_._peg_._999)

4. (S)-Lactate:ferricytochrome-c 2-oxidoreductase, EC 1.1.2.3
   2 Cytochrome c3+ + L-Lactate <-> Pyruvate + 2 H+ + 2 Cytochrome c2+  (cytosol)
   Genes: 47715_._280_._peg_._101 or 47715_._280_._peg_._1471 or 47715_._280_._peg_._1595 or 47715_._280_._peg_._2603

5. ATP:pyruvate,phosphate phosphotransferase, EC 2.7.9.1
   ATP + Phosphate + Pyruvate <-> PPi + AMP + Phosphoenolpyruvate + 2 H+  (cytosol)
   Genes: 47715_._280_._peg_._2108

6. Acetyl-CoA:formate C-acetyltransferase, EC 2.3.1.54
   Acetyl-CoA + Formate <-> CoA + Pyruvate  (cytosol)
   Genes: 47715_._280_._peg_._837 or 47715_._280_._peg_._838

7. oxaloacetate carboxy-lyase (pyruvate-forming), EC 1.1.1.38, 1.1.1.40, 4.1.1.112
   Oxaloacetate + H+ -> CO2 + Pyruvate  (cytosol)
   Genes: 47715_._280_._peg_._1043 or 47715_._280_._peg_._1051 or 47715_._280_._peg_._1050 or 47715_._280_._peg_._917

8. (S)-malate:NAD+ oxidoreductase (decarboxylating), EC 1.1.1.38, 1.1.1.39
   NAD + L-Malate -> NADH + CO2 + Pyruvate  (cytosol)
   Genes: 47715_._280_._peg_._2720

9. (S)-Malate:NADP+ oxidoreductase(oxaloacetate-decarboxylating), EC 1.1.1.40
   NADP + L-Malate -> NADPH + CO2 + Pyruvate  (cytosol)
   Genes: 47715_._280_._peg_._462

10. (S)-lactate acetaldehyde-lyase (formate-forming), EC 4.1.2.36
   L-Lactate <-> Formate + Acetaldehyde  (cytosol)
   Genes: 47715_._280_._peg_._2310 or 47715_._280_._peg_._533

Genes: 47715_._280_._peg_._1721, 47715_._280_._peg_._397, 47715_._280_._peg_._1737, 47715_._280_._peg_._683, 47715_._280_._peg_._999, 47715_._280_._peg_._1043, 47715_._280_._peg_._1051, 47715_._280_._peg_._1050, 47715_._280_._peg_._917, 47715_._280_._peg_._101, 47715_._280_._peg_._1471, 47715_._280_._peg_._1595, 47715_._280_._peg_._2603, 47715_._280_._peg_._2108, 47715_._280_._peg_._2720, 47715_._280_._peg_._462, 47715_._280_._peg_._2310, 47715_._280_._peg_._533, 47715_._280_._peg_._837, 47715_._280_._peg_._838